Galactose metabolism in Staphylococcus aureus subsp aureus M809
Subsystem of AGORA2 Staphylococcus aureus subsp aureus M809, a genome-scale metabolic model of Staphylococcus aureus subsp aureus M809, version 2.01. It holds 9 reactions and 6 genes.

- Water + Lactose 6-phosphate <-> 6-Phospho-D-galactose + D-glucose in the cytosol. 6-phospho-beta-galactosidase (EC 3.2.1.85), no gene assigned.
- Water + Lactose 6-phosphate <-> 6-Phospho-D-galactose + beta D-glucose in the cytosol. 6-phospho-beta-galactosidase (EC 3.2.1.85), encoded by SAZG_RS14485.
- 6-Phospho-D-galactose <-> D-Tagatose 6-phosphate in the cytosol. galactose-6-phosphate isomerase (EC 5.3.1.26), no gene assigned.
- Galactitol 1-phosphate + Nicotinamide adenine dinucleotide <-> proton + Nicotinamide adenine dinucleotide - reduced + D-Tagatose 6-phosphate in the cytosol. Galactitol-1-phosphate dehydrogenase (EC 1.1.1.251), encoded by SAZG_RS17930.
- ATP + D-Galactose -> ADP + D-galactopyranose 1-phosphate + proton in the cytosol. Galactokinase (EC 2.7.1.6), no gene assigned.
- D-galactopyranose 1-phosphate + UDPglucose <-> D-Glucose 1-phosphate + UDP-D-galactose(2-) in the cytosol. UDPglucose-Hexose-1-Phosphate Uridylyltransferase (EC 2.7.7.12), no gene assigned.
- D-Glucose 1-phosphate + proton + UTP <-> Diphosphate + UDPglucose in the cytosol. UTP-Glucose-1-Phosphate Uridylyltransferase (EC 2.7.7.9), encoded by SAZG_RS15945.
- UDPglucose <-> UDP-D-galactose(2-) in the cytosol. UDPglucose 4-Epimerase (EC 5.1.3.2), encoded by SAZG_RS17375 or SAZG_RS17550.
- D-Tagatose 1,6-biphosphate <-> Dihydroxyacetone phosphate + Glyceraldehyde 3-phosphate in the cytosol. Tagatose-bisphosphate aldolase (EC 4.1.2.40), encoded by SAZG_RS14500.